One subsystem of 1236518.6 (emmamglass/ProbioticsAndWomensHealth), a genome-scale metabolic model of Prevotella scopos JCM 17725: 6 reactions and 17 genes.
The model file names no subsystems; reactions are grouped by the subsystem or pathway that their identifiers have in BiGG, VMH, KEGG or MetaCyc, so a group may be only a fragment of its pathway.
Gene identifiers with a prefix, such as lhk:LHK_01695, appear to be sequence matches in KEGG and can belong to other species.

- Selenate + ATP ⇌ Adenylylselenate + PPi in the cytosol. ATP:selenate adenylyltransferase (EC 2.7.7.4), encoded by lhk:LHK_01695 or keu:S101446_01006 or mfn:Ga0123462_0407 or fer:FNB15_04195 or bbt:BBta_6984 or aar:Acear_2132 or nde:NIDE0411.
- Selenite + 3 NADPH + 4 H+ ⇌ 3 H2O + 3 NADP + Selenide in the cytosol. Hydrogen selenide:NADP+ oxidoreductase (EC 1.8.1.-, 1.8.1.9), encoded by tfa:BW733_11380 or pmz:HMPREF0659_A6627 or aeq:AEQU_1144 or tnr:Thena_0898 or mhad:B586_16720.
- H2O + ATP + Selenide ⇌ Selenophosphate + Phosphate + AMP + H+ in the cytosol. Selenide,Water Dikinase (EC 2.7.9.3), encoded by mlq:ASQ50_01170.
- Methylselenic acid + 2 NADPH + 3 H+ ⇌ Methaneselenol + 2 H2O + 2 NADP in the cytosol. methaneselenol:NADP+ oxidoreductase (EC 1.8.1.9), encoded by tfa:BW733_11380 or pmz:HMPREF0659_A6627 or aeq:AEQU_1144 or tnr:Thena_0898 or mhad:B586_16720.
- Selenocystathionine + H2O ⇌ NH3 + Pyruvate + Selenohomocysteine in the cytosol. Selenocystathionine L-homocysteine-lyase (deaminating) (EC 4.4.1.8), encoded by pmz:HMPREF0659_A5992.
- 5-Methyltetrahydropteroyltri-L-glutamate + Selenohomocysteine ⇌ Tetrahydropteroyltri-L-glutamate + Selenomethionine in the cytosol. 5-methyltetrahydropteroyltri-L-glutamate:L-selenohomocysteine Se-methyltransferase (EC 2.1.1.13, 2.1.1.14), encoded by daa:AKL17_2636 or pet:PEIBARAKI_5068 or pmz:HMPREF0659_A6783.

Genes: daa:AKL17_2636, pet:PEIBARAKI_5068, pmz:HMPREF0659_A6783, lhk:LHK_01695, keu:S101446_01006, mfn:Ga0123462_0407, fer:FNB15_04195, bbt:BBta_6984, aar:Acear_2132, nde:NIDE0411, tfa:BW733_11380, pmz:HMPREF0659_A6627, aeq:AEQU_1144, tnr:Thena_0898, mhad:B586_16720, mlq:ASQ50_01170, pmz:HMPREF0659_A5992

Subsystem: Selenocompound metabolism